pentose phosphate pathway (oxidative branch) I in an organism or community that the file does not name
Subsystem of protein (wtscott31/megasphaera-mjr8396c-gem), a genome-scale metabolic model of an organism or community that the file does not name. It holds 5 reactions and 3 genes.

1. D-glucose-6-phosphate:NADP+ 1-oxidoreductase (rxn00604_c0), EC 1.1.1.49
   NADP + D-glucose-6-phosphate ⇌ H+ + NADPH + 6-phospho-D-glucono-1-5-lactone  (cytosol)
   Genes: WP_034984327.1

2. beta-D-Glucose-6-phosphate:NADP+ 1-oxoreductase (rxn01975_c0), EC 1.1.1.49
   NADP + beta-D-Glucose 6-phosphate ⇌ H+ + NADPH + 6-phospho-D-glucono-1-5-lactone  (cytosol)
   Genes: WP_034984327.1

3. D-glucose-6-phosphate:NADP+ 1-oxidoreductase (rxn15072_c0), EC 1.1.1.49
   NADP + 6-O-phosphonato-alpha-D-glucopyranose ⇌ H+ + NADPH + 6-phospho-D-glucono-1-5-lactone  (cytosol)
   Genes: WP_034984327.1

4. 6-Phospho-D-gluconate:NADP+ 2-oxidoreductase (decarboxylating) (rxn01115_c0), EC 1.1.1.44
   NADP + 6-Phospho-D-gluconate → CO2 + NADPH + D-Ribulose5-phosphate  (cytosol)
   Genes: WP_033500126.1

5. rxn11040 (rxn11040_c0), EC 1.1.1.44
   NAD + 6-Phospho-D-gluconate → CO2 + NADH + D-Ribulose5-phosphate  (cytosol)
   Genes: WP_033500126.1 or WP_038443975.1